A KEGG organism pathway
Organism: Psychrobacter sp. G (Prokaryotes > Bacteria > other Gammaproteobacteria > Psychrobacter)
Projected from a reference pathway through KEGG orthologs, so not all of it need apply to this organism.

## Reaction sequence 1
1. Acetyl-CoA + Oxaloacetate <=> Citrate. Citrate + CoA <=> Acetyl-CoA + H2O + Oxaloacetate (R00351, EC 2.3.3.1, 2.3.3.5). Catalysed by citrate synthase: gltA (PSYCG_00735); 2-methylcitrate synthase: PSYCG_06890.
2. Citrate => Isocitrate. Citrate <=> cis-Aconitate + H2O (R01325, EC 4.2.1.3). Catalysed by aconitate hydratase 2 / 2-methylisocitrate dehydratase: PSYCG_04240; aconitate hydratase A / 2-methylisocitrate dehydratase: PSYCG_12830. Then: Isocitrate <=> cis-Aconitate + H2O (R01900, EC 4.2.1.3). Catalysed by aconitate hydratase 2 / 2-methylisocitrate dehydratase: PSYCG_04240; aconitate hydratase A / 2-methylisocitrate dehydratase: PSYCG_12830. Alternatively: Citrate <=> Isocitrate (R01324, EC 4.2.1.3). Catalysed by aconitate hydratase 2 / 2-methylisocitrate dehydratase: PSYCG_04240; aconitate hydratase A / 2-methylisocitrate dehydratase: PSYCG_12830.
3. Isocitrate => 2-Oxoglutarate. Isocitrate + NADP+ <=> Oxalosuccinate + NADPH + H+ (R01899, EC 1.1.1.42). Catalysed by isocitrate dehydrogenase: PSYCG_01820, PSYCG_01825. Then: Oxalosuccinate <=> 2-Oxoglutarate + CO2 (R00268, EC 1.1.1.42). Catalysed by isocitrate dehydrogenase: PSYCG_01820, PSYCG_01825. Alternatively: Isocitrate + NADP+ <=> 2-Oxoglutarate + CO2 + NADPH + H+ (R00267, EC 1.1.1.42). Catalysed by isocitrate dehydrogenase: PSYCG_01820, PSYCG_01825.
4. 2-Oxoglutarate + Enzyme N6-(lipoyl)lysine => [Dihydrolipoyllysine-residue succinyltransferase] S-succinyldihydrolipoyllysine. 2-Oxoglutarate + Thiamin diphosphate <=> 3-Carboxy-1-hydroxypropyl-ThPP + CO2 (R00621, EC 1.2.4.2). Catalysed by 2-oxoglutarate dehydrogenase E1 component: PSYCG_00760. Then: 3-Carboxy-1-hydroxypropyl-ThPP + Enzyme N6-(lipoyl)lysine <=> [Dihydrolipoyllysine-residue succinyltransferase] S-succinyldihydrolipoyllysine + Thiamin diphosphate (R03316, EC 1.2.4.2). Catalysed by 2-oxoglutarate dehydrogenase E1 component: PSYCG_00760. Alternatively: 2-Oxoglutarate + Enzyme N6-(lipoyl)lysine <=> [Dihydrolipoyllysine-residue succinyltransferase] S-succinyldihydrolipoyllysine + CO2 (R01700, EC 1.2.4.2). Catalysed by 2-oxoglutarate dehydrogenase E1 component: PSYCG_00760.
5. [Dihydrolipoyllysine-residue succinyltransferase] S-succinyldihydrolipoyllysine => Succinyl-CoA + Enzyme N6-(dihydrolipoyl)lysine. Succinyl-CoA + Enzyme N6-(dihydrolipoyl)lysine <=> CoA + [Dihydrolipoyllysine-residue succinyltransferase] S-succinyldihydrolipoyllysine (R02570, EC 2.3.1.61). Catalysed by 2-oxoglutarate dehydrogenase E2 component (dihydrolipoamide succinyltransferase): PSYCG_00765.
6. Enzyme N6-(dihydrolipoyl)lysine => Enzyme N6-(lipoyl)lysine. Enzyme N6-(dihydrolipoyl)lysine + NAD+ <=> Enzyme N6-(lipoyl)lysine + NADH + H+ (R07618, EC 1.8.1.4). Catalysed by dihydrolipoyl dehydrogenase: PSYCG_00770, PSYCG_04350.
7. Succinyl-CoA <=> Succinate. ATP + Succinate + CoA <=> ADP + Orthophosphate + Succinyl-CoA (R00405, EC 6.2.1.5). Catalysed by succinyl-CoA synthetase alpha subunit: PSYCG_00780; succinyl-CoA synthetase beta subunit: sucC (PSYCG_00775). Alternatively: Succinyl-CoA + Acetate <=> Acetyl-CoA + Succinate (R10343, EC 2.8.3.18). Catalysed by succinyl-CoA:acetate CoA-transferase: PSYCG_06425.
8. Succinate <=> Fumarate. Quinone + Succinate <=> Hydroquinone + Fumarate (R02164, EC 1.3.5.1). Catalysed by succinate dehydrogenase flavoprotein subunit: sdhA (PSYCG_00750); succinate dehydrogenase iron-sulfur subunit: sdhB (PSYCG_00755); succinate dehydrogenase cytochrome b subunit: PSYCG_00740; succinate dehydrogenase membrane anchor subunit: PSYCG_00745.
9. Fumarate <=> (S)-Malate. (S)-Malate <=> Fumarate + H2O (R01082, EC 4.2.1.2). Catalysed by fumarate hydratase, class II: fumC (PSYCG_10320).
10. (S)-Malate <=> Oxaloacetate. (S)-Malate + NAD+ <=> Oxaloacetate + NADH + H+ (R00342, EC 1.1.1.37). Catalysed by malate dehydrogenase: PSYCG_11080.

## Reaction sequence 2
1. Oxaloacetate + Propanoyl-CoA <=> 2-Methylcitrate. 2-Methylcitrate + CoA <=> Propanoyl-CoA + Oxaloacetate + H2O (R00931, EC 2.3.3.5). Catalysed by 2-methylcitrate synthase: PSYCG_06890.
2. 2-Methylcitrate => 2-Methyl-trans-aconitate. 2-Methylcitrate <=> 2-Methyl-trans-aconitate + H2O (R11263, EC 4.2.1.117). Catalysed by 2-methylcitrate dehydratase (2-methyl-trans-aconitate forming): PSYCG_06885.
3. 2-Methyl-trans-aconitate <=> (Z)-But-2-ene-1,2,3-tricarboxylate (R11264, EC 5.3.3.-). Catalysed by 2-methylaconitate isomerase: PSYCG_06870.
Alternative to steps 2-3: 2-Methylcitrate => (Z)-But-2-ene-1,2,3-tricarboxylate. 2-Methylcitrate <=> (Z)-But-2-ene-1,2,3-tricarboxylate + H2O (R04424, EC 4.2.1.79). Catalysed by 2-methylcitrate dehydratase: prpD (PSYCG_06855).
4. (Z)-But-2-ene-1,2,3-tricarboxylate <=> (2S,3R)-3-Hydroxybutane-1,2,3-tricarboxylate. (2S,3R)-3-Hydroxybutane-1,2,3-tricarboxylate <=> (Z)-But-2-ene-1,2,3-tricarboxylate + H2O (R04425, EC 4.2.1.99). Catalysed by aconitate hydratase 2 / 2-methylisocitrate dehydratase: PSYCG_04240; aconitate hydratase A / 2-methylisocitrate dehydratase: PSYCG_12830.
5. (2S,3R)-3-Hydroxybutane-1,2,3-tricarboxylate <=> Succinate. (2S,3R)-3-Hydroxybutane-1,2,3-tricarboxylate <=> Pyruvate + Succinate (R00409, EC 4.1.3.30). Catalysed by isocitrate/methylisocitrate lyase: PSYCG_10140; methylisocitrate lyase: prpB (PSYCG_06895).
6. Succinate <=> Fumarate. Reaction R02164 (sdhA, sdhB, PSYCG_00740, PSYCG_00745), as in step 8 of reaction sequence 1.
7. Fumarate <=> (S)-Malate. Reaction R01082 (fumC), as in step 9 of reaction sequence 1.
8. (S)-Malate <=> Oxaloacetate. Reaction R00342 (PSYCG_11080), as in step 10 of reaction sequence 1.

## Reaction sequence 3
1. D-Fructose 6-phosphate + D-Glyceraldehyde 3-phosphate <=> D-Erythrose 4-phosphate + D-Xylulose 5-phosphate (R01067, EC 2.2.1.1). Catalysed by transketolase: PSYCG_10075.
2. D-Erythrose 4-phosphate + D-Fructose 6-phosphate <=> Sedoheptulose 7-phosphate + D-Glyceraldehyde 3-phosphate. Sedoheptulose 7-phosphate + D-Glyceraldehyde 3-phosphate <=> D-Erythrose 4-phosphate + D-Fructose 6-phosphate (R08575, EC 2.2.1.2). Catalysed by transaldolase: PSYCG_06305.
3. Sedoheptulose 7-phosphate + D-Glyceraldehyde 3-phosphate <=> D-Ribose 5-phosphate + D-Xylulose 5-phosphate (R01641, EC 2.2.1.1). Catalysed by transketolase: PSYCG_10075.
4. D-Xylulose 5-phosphate <=> D-Ribulose 5-phosphate. D-Ribulose 5-phosphate <=> D-Xylulose 5-phosphate (R01529, EC 5.1.3.1). Catalysed by ribulose-phosphate 3-epimerase: PSYCG_10825.
5. D-Ribulose 5-phosphate <=> D-Ribose 5-phosphate. D-Ribose 5-phosphate <=> D-Ribulose 5-phosphate (R01056, EC 5.3.1.6). Catalysed by ribose 5-phosphate isomerase A: PSYCG_07660.

## Reaction sequence 4
1. Acetyl-CoA + Oxaloacetate <=> Citrate. Reaction R00351 (gltA, PSYCG_06890), as in step 1 of reaction sequence 1.
2. Citrate => cis-Aconitate. Reaction R01325 (PSYCG_04240, PSYCG_12830), as in step 2 of reaction sequence 1.
3. cis-Aconitate => Isocitrate. Reaction R01900 (PSYCG_04240, PSYCG_12830), as in step 2 of reaction sequence 1.
4. Isocitrate => Glyoxylate. Isocitrate <=> Succinate + Glyoxylate (R00479, EC 4.1.3.1). Catalysed by isocitrate/methylisocitrate lyase: PSYCG_10140.
5. Acetyl-CoA + Glyoxylate <=> (S)-Malate. (S)-Malate + CoA <=> Acetyl-CoA + H2O + Glyoxylate (R00472, EC 2.3.3.9). Catalysed by malate synthase: PSYCG_10235.
6. (S)-Malate <=> Oxaloacetate. Reaction R00342 (PSYCG_11080), as in step 10 of reaction sequence 1.

## Reaction sequence 5
1. Glycine + Lipoylprotein <=> [Protein]-S8-aminomethyldihydrolipoyllysine + CO2 (R03425, EC 1.4.4.2). Catalysed by glycine cleavage system P protein (glycine dehydrogenase): PSYCG_04500.
2. [Protein]-S8-aminomethyldihydrolipoyllysine + Tetrahydrofolate <=> Dihydrolipoylprotein + 5,10-Methylenetetrahydrofolate + Ammonia (R04125, EC 2.1.2.10). Catalysed by glycine cleavage system T protein (aminomethyltransferase): gcvT (PSYCG_04515).
3. Dihydrolipoylprotein => Lipoylprotein. Dihydrolipoylprotein + NAD+ <=> Lipoylprotein + NADH + H+ (R03815, EC 1.8.1.4). Catalysed by dihydrolipoyl dehydrogenase: PSYCG_00770, PSYCG_04350.
4. From the substrate of step 2: Glycine + Tetrahydrofolate => Ammonia + 5,10-Methylenetetrahydrofolate. Glycine + Tetrahydrofolate + NAD+ <=> 5,10-Methylenetetrahydrofolate + Ammonia + CO2 + NADH + H+ (R01221, EC 1.4.1.27). Catalysed by glycine cleavage system P protein (glycine dehydrogenase): PSYCG_04500; dihydrolipoyl dehydrogenase: PSYCG_00770, PSYCG_04350; glycine cleavage system T protein (aminomethyltransferase): gcvT; glycine cleavage system H protein: PSYCG_04510.

## Reaction sequence 6
1. 3-Phospho-D-glycerate => 3-Phosphonooxypyruvate. 3-Phospho-D-glycerate + NAD+ <=> 3-Phosphonooxypyruvate + NADH + H+ (R01513, EC 1.1.1.95). Catalysed by D-3-phosphoglycerate dehydrogenase / 2-oxoglutarate reductase: PSYCG_02300.
2. 3-Phosphonooxypyruvate => O-Phospho-L-serine. O-Phospho-L-serine + 2-Oxoglutarate <=> 3-Phosphonooxypyruvate + L-Glutamate (R04173, EC 2.6.1.52). Catalysed by phosphoserine aminotransferase: PSYCG_07515.
3. O-Phospho-L-serine => L-Serine. O-Phospho-L-serine + H2O <=> L-Serine + Orthophosphate (R00582, EC 3.1.3.3). Catalysed by phosphoserine phosphatase: PSYCG_11610.

## Reaction sequence 7
1. Acetyl-CoA <=> Acetyl phosphate. Acetyl-CoA + Orthophosphate <=> CoA + Acetyl phosphate (R00230, EC 2.3.1.8). Catalysed by phosphate acetyltransferase: PSYCG_01305.
2. Acetyl phosphate <=> Acetate. ATP + Acetate <=> ADP + Acetyl phosphate (R00315, EC 2.7.2.1). Catalysed by acetate kinase: PSYCG_01310.

## Reaction sequence 8 (genes listed for only part of it)
1. CO2 + D-Ribulose 1,5-bisphosphate => 3-Phospho-D-glycerate. Reaction R00024. No gene is listed for this step.
2. 3-Phospho-D-glycerate <=> 3-Phospho-D-glyceroyl phosphate. ATP + 3-Phospho-D-glycerate <=> ADP + 3-Phospho-D-glyceroyl phosphate (R01512, EC 2.7.2.3). Catalysed by phosphoglycerate kinase: PSYCG_03700.
3. 3-Phospho-D-glyceroyl phosphate <=> D-Glyceraldehyde 3-phosphate. D-Glyceraldehyde 3-phosphate + Orthophosphate + NAD+ <=> 3-Phospho-D-glyceroyl phosphate + NADH + H+ (R01061, EC 1.2.1.12). Catalysed by glyceraldehyde 3-phosphate dehydrogenase (phosphorylating): PSYCG_08680, PSYCG_10040.
4. D-Glyceraldehyde 3-phosphate <=> Glycerone phosphate (R01015, EC 5.3.1.1). Catalysed by triosephosphate isomerase (TIM): PSYCG_00535.
5. D-Glyceraldehyde 3-phosphate + Glycerone phosphate <=> D-Fructose 1,6-bisphosphate. D-Fructose 1,6-bisphosphate <=> Glycerone phosphate + D-Glyceraldehyde 3-phosphate (R01068, EC 4.1.2.13). Catalysed by fructose-bisphosphate aldolase, class I: PSYCG_00665; fructose-bisphosphate aldolase, class II: PSYCG_03710.
6. D-Fructose 1,6-bisphosphate => D-Fructose 6-phosphate. D-Fructose 1,6-bisphosphate + H2O <=> D-Fructose 6-phosphate + Orthophosphate (R00762, EC 3.1.3.11). Catalysed by fructose-1,6-bisphosphatase I: PSYCG_02950.
7. D-Fructose 6-phosphate + D-Glyceraldehyde 3-phosphate <=> D-Erythrose 4-phosphate + D-Xylulose 5-phosphate. Reaction R01067 (PSYCG_10075), as in step 1 of reaction sequence 3.
8. D-Erythrose 4-phosphate + Glycerone phosphate => Sedoheptulose 1,7-bisphosphate. Sedoheptulose 1,7-bisphosphate <=> Glycerone phosphate + D-Erythrose 4-phosphate (R01829, EC 4.1.2.13). Catalysed by fructose-bisphosphate aldolase, class I: PSYCG_00665; fructose-bisphosphate aldolase, class II: PSYCG_03710.
9. From the product of step 7: D-Erythrose 4-phosphate + D-Fructose 6-phosphate <=> Sedoheptulose 7-phosphate + D-Glyceraldehyde 3-phosphate. Reaction R08575 (PSYCG_06305), as in step 2 of reaction sequence 3.
10. From the product of step 8: Sedoheptulose 1,7-bisphosphate => Sedoheptulose 7-phosphate. Reaction R01845. No gene is listed for this step.
11. Sedoheptulose 7-phosphate + D-Glyceraldehyde 3-phosphate <=> D-Ribose 5-phosphate + D-Xylulose 5-phosphate. Reaction R01641 (PSYCG_10075), as in step 3 of reaction sequence 3.
12. D-Ribose 5-phosphate <=> D-Ribulose 5-phosphate. Reaction R01056 (PSYCG_07660), as in step 5 of reaction sequence 3.
13. From the product of step 11: D-Xylulose 5-phosphate <=> D-Ribulose 5-phosphate. Reaction R01529 (PSYCG_10825), as in step 4 of reaction sequence 3.
14. D-Ribulose 5-phosphate => D-Ribulose 1,5-bisphosphate. Reaction R01523. No gene is listed for this step.

## Reaction sequence 9 (genes listed for only part of it)
1. alpha-D-Glucose => alpha-D-Glucose 6-phosphate. Reaction R01786 or R02189 or R09085. No gene is listed for this step.
2. alpha-D-Glucose 6-phosphate <=> D-Fructose 6-phosphate (R13199, EC 5.3.1.9). Catalysed by glucose-6-phosphate isomerase: PSYCG_00795.
3. D-Fructose 6-phosphate => D-Fructose 1,6-bisphosphate. Reaction R00756 or R05805. No gene is listed for this step.
4. D-Fructose 1,6-bisphosphate <=> Glycerone phosphate + D-Glyceraldehyde 3-phosphate. Reaction R01068 (PSYCG_00665, PSYCG_03710), as in step 5 of reaction sequence 8.
5. Glycerone phosphate <=> D-Glyceraldehyde 3-phosphate. Reaction R01015 (PSYCG_00535), as in step 4 of reaction sequence 8.
6. D-Glyceraldehyde 3-phosphate <=> 3-Phospho-D-glyceroyl phosphate. Reaction R01061 (PSYCG_08680, PSYCG_10040), as in step 3 of reaction sequence 8.
7. 3-Phospho-D-glyceroyl phosphate <=> 3-Phospho-D-glycerate. Reaction R01512 (PSYCG_03700), as in step 2 of reaction sequence 8.
8. 3-Phospho-D-glycerate <=> 2-Phospho-D-glycerate. 2-Phospho-D-glycerate <=> 3-Phospho-D-glycerate (R01518, EC 5.4.2.12). Catalysed by 2,3-bisphosphoglycerate-independent phosphoglycerate mutase: PSYCG_03660.
9. 2-Phospho-D-glycerate <=> Phosphoenolpyruvate. 2-Phospho-D-glycerate <=> Phosphoenolpyruvate + H2O (R00658, EC 4.2.1.11). Catalysed by enolase 1/2/3: eno (PSYCG_10195).
10. Phosphoenolpyruvate => Pyruvate. Reaction R00200. No gene is listed for this step.

## Reaction sequence 10 (genes listed for only part of it)
1. D-Ribulose 1,5-bisphosphate => 2-Phosphoglycolate + 3-Phospho-D-glycerate. Reaction R03140. No gene is listed for this step.
2. 2-Phosphoglycolate => Glycolate. Reaction R01334. No gene is listed for this step.
3. Glycolate + Oxygen => Glyoxylate + Hydrogen peroxide. Reaction R00475. No gene is listed for this step.
4. Hydrogen peroxide => Oxygen. 2 Hydrogen peroxide <=> Oxygen + 2 H2O (R00009, EC 1.11.1.6). Catalysed by catalase: PSYCG_03125, PSYCG_10850.
5. From the product of step 3: Glyoxylate + L-Glutamate => 2-Oxoglutarate + Glycine. Glycine + 2-Oxoglutarate <=> Glyoxylate + L-Glutamate (R00372, EC 2.6.1.44). Catalysed by alanine-glyoxylate transaminase / serine-glyoxylate transaminase / serine-pyruvate transaminase: PSYCG_05145.
Alternative to step 5: Glyoxylate => Glycine. L-Alanine + Glyoxylate <=> Pyruvate + Glycine (R00369, EC 2.6.1.44). Catalysed by alanine-glyoxylate transaminase / serine-glyoxylate transaminase / serine-pyruvate transaminase: PSYCG_05145.
6. Glycine => L-Serine. 5,10-Methylenetetrahydrofolate + Glycine + H2O <=> Tetrahydrofolate + L-Serine (R00945, EC 2.1.2.1). Catalysed by glycine hydroxymethyltransferase: PSYCG_01840.
7. L-Serine + Glyoxylate <=> Hydroxypyruvate + Glycine (R00588, EC 2.6.1.45). Catalysed by alanine-glyoxylate transaminase / serine-glyoxylate transaminase / serine-pyruvate transaminase: PSYCG_05145.
8. Hydroxypyruvate => D-Glycerate. D-Glycerate + NAD+ <=> Hydroxypyruvate + NADH + H+ (R01388, EC 1.1.1.29). Catalysed by glycerate dehydrogenase: PSYCG_12375.
9. D-Glycerate => 3-Phospho-D-glycerate. Reaction R01514. No gene is listed for this step.
10. From the product of step 7: Glycine => Ammonia. Reaction R01221 (PSYCG_04500, PSYCG_00770, PSYCG_04350, gcvT, PSYCG_04510), as in step 4 of reaction sequence 5.

## Reaction sequence 11 (genes listed for only part of it)
1. Phosphoenolpyruvate => Oxaloacetate. Orthophosphate + Oxaloacetate <=> H2O + Phosphoenolpyruvate + CO2 (R00345, EC 4.1.1.31). Catalysed by phosphoenolpyruvate carboxylase: PSYCG_09695.
2. Oxaloacetate <=> (S)-Malate. Reaction R00343. No gene is listed for this step.
3. (S)-Malate <=> Pyruvate + CO2. (S)-Malate + NADP+ <=> Pyruvate + CO2 + NADPH + H+ (R00216, EC 1.1.1.40). Catalysed by malate dehydrogenase (oxaloacetate-decarboxylating)(NADP+): PSYCG_05230.
4. Pyruvate => Phosphoenolpyruvate. Reaction R00206. No gene is listed for this step.

## Further reactions
Acetyl-CoA => Malonyl-CoA. ATP + Acetyl-CoA + HCO3- <=> ADP + Orthophosphate + Malonyl-CoA (R00742, EC 6.4.1.2). Catalysed by acetyl-CoA carboxylase, biotin carboxylase subunit: PSYCG_06100; acetyl-CoA carboxylase carboxyl transferase subunit alpha: PSYCG_01075; acetyl-CoA carboxylase carboxyl transferase subunit beta: PSYCG_02625; acetyl-CoA carboxylase biotin carboxyl carrier protein: PSYCG_06105.
3-Hydroxypropionyl-CoA => Propenoyl-CoA. 3-Hydroxypropionyl-CoA <=> Propenoyl-CoA + H2O (R03045, EC 4.2.1.17). Catalysed by 3-hydroxyacyl-CoA dehydrogenase / enoyl-CoA hydratase / 3-hydroxybutyryl-CoA epimerase: PSYCG_08075; 3-hydroxyacyl-CoA dehydrogenase / enoyl-CoA hydratase / 3-hydroxybutyryl-CoA epimerase / enoyl-CoA isomerase: fadB (PSYCG_12030).
Crotonoyl-CoA <=> (S)-3-Hydroxybutanoyl-CoA. (S)-3-Hydroxybutanoyl-CoA <=> Crotonoyl-CoA + H2O (R03026, EC 4.2.1.17). Catalysed by 3-hydroxyacyl-CoA dehydrogenase / enoyl-CoA hydratase / 3-hydroxybutyryl-CoA epimerase: PSYCG_08075; 3-hydroxyacyl-CoA dehydrogenase / enoyl-CoA hydratase / 3-hydroxybutyryl-CoA epimerase / enoyl-CoA isomerase: fadB.
(S)-3-Hydroxybutanoyl-CoA <=> Acetoacetyl-CoA. (S)-3-Hydroxybutanoyl-CoA + NAD+ <=> Acetoacetyl-CoA + NADH + H+ (R01975, EC 1.1.1.35). Catalysed by 3-hydroxyacyl-CoA dehydrogenase / enoyl-CoA hydratase / 3-hydroxybutyryl-CoA epimerase: PSYCG_08075; 3-hydroxyacyl-CoA dehydrogenase / enoyl-CoA hydratase / 3-hydroxybutyryl-CoA epimerase / enoyl-CoA isomerase: fadB.
Acetoacetyl-CoA <=> Acetyl-CoA. 2 Acetyl-CoA <=> CoA + Acetoacetyl-CoA (R00238, EC 2.3.1.9). Catalysed by acetyl-CoA C-acetyltransferase: PSYCG_01625, PSYCG_05585, PSYCG_08070.
Pyruvate => Phosphoenolpyruvate. ATP + Pyruvate + H2O <=> AMP + Phosphoenolpyruvate + Orthophosphate (R00199, EC 2.7.9.2). Catalysed by pyruvate, water dikinase: PSYCG_05415.
(S)-Malate <=> Pyruvate. (S)-Malate + NAD+ <=> Pyruvate + CO2 + NADH + H+ (R00214, EC 1.1.1.38). Catalysed by malate dehydrogenase (oxaloacetate-decarboxylating): PSYCG_05150.
Acetate => Acetyl-CoA. ATP + Acetate + CoA <=> AMP + Diphosphate + Acetyl-CoA (R00235, EC 6.2.1.1). Catalysed by acetyl-CoA synthetase: PSYCG_01240, PSYCG_04700.
10-Formyltetrahydrofolate => 5,10-Methenyltetrahydrofolate. 5,10-Methenyltetrahydrofolate + H2O <=> 10-Formyltetrahydrofolate + H+ (R01655, EC 3.5.4.9). Catalysed by methylenetetrahydrofolate dehydrogenase (NADP+) / methenyltetrahydrofolate cyclohydrolase: PSYCG_03500.
5,10-Methenyltetrahydrofolate => 5,10-Methylenetetrahydrofolate. 5,10-Methylenetetrahydrofolate + NADP+ <=> 5,10-Methenyltetrahydrofolate + NADPH (R01220, EC 1.5.1.5). Catalysed by methylenetetrahydrofolate dehydrogenase (NADP+) / methenyltetrahydrofolate cyclohydrolase: PSYCG_03500.
5,10-Methylenetetrahydrofolate => 5-Methyltetrahydrofolate. 5-Methyltetrahydrofolate + NAD+ <=> 5,10-Methylenetetrahydrofolate + NADH + H+ (R07168, EC 1.5.1.54). Catalysed by methylenetetrahydrofolate reductase (NADH): PSYCG_07590.
3-Oxopropanoate => Acetyl-CoA. 3-Oxopropanoate + CoA + NAD+ <=> Acetyl-CoA + CO2 + NADH + H+ (R00705, EC 1.2.1.18, 1.2.1.27). Catalysed by malonate-semialdehyde dehydrogenase (acetylating) / methylmalonate-semialdehyde dehydrogenase: PSYCG_07945.
3-Oxopropanoate => Acetyl-CoA. 3-Oxopropanoate + CoA + NADP+ <=> Acetyl-CoA + CO2 + NADPH + H+ (R00706, EC 1.2.1.18). Catalysed by malonate-semialdehyde dehydrogenase (acetylating) / methylmalonate-semialdehyde dehydrogenase: PSYCG_07945.
L-Serine => O-Acetyl-L-serine. L-Serine + Acetyl-CoA <=> O-Acetyl-L-serine + CoA (R00586, EC 2.3.1.30). Catalysed by serine O-acetyltransferase: PSYCG_06340.
D-Ribose 5-phosphate <=> 5-Phospho-alpha-D-ribose 1-diphosphate. ATP + D-Ribose 5-phosphate <=> AMP + 5-Phospho-alpha-D-ribose 1-diphosphate (R01049, EC 2.7.6.1). Catalysed by ribose-phosphate pyrophosphokinase: PSYCG_01145.
Pyruvate => Acetyl-CoA. Pyruvate + CoA + NAD+ <=> Acetyl-CoA + CO2 + NADH + H+ (R00209, EC 1.2.1.104). Catalysed by pyruvate dehydrogenase E1 component: aceE (PSYCG_05495); dihydrolipoyl dehydrogenase: PSYCG_00770, PSYCG_04350; pyruvate dehydrogenase E2 component (dihydrolipoyllysine-residue acetyltransferase): PSYCG_05500.
(S)-3-Hydroxybutanoyl-CoA <=> Acetoacetyl-CoA. (S)-3-Hydroxybutanoyl-CoA + NADP+ <=> Acetoacetyl-CoA + NADPH + H+ (R01976, EC 1.1.1.157). Catalysed by 3-hydroxybutyryl-CoA dehydrogenase: PSYCG_06465.
2-Oxoglutarate => Succinyl-CoA. 2-Oxoglutarate + CoA + NAD+ <=> Succinyl-CoA + CO2 + NADH + H+ (R08549, EC 1.2.1.105). Catalysed by 2-oxoglutarate dehydrogenase E1 component: PSYCG_00760; dihydrolipoyl dehydrogenase: PSYCG_00770, PSYCG_04350; 2-oxoglutarate dehydrogenase E2 component (dihydrolipoamide succinyltransferase): PSYCG_00765.
alpha-D-Glucose 6-phosphate <=> beta-D-Fructose 6-phosphate (R02740, EC 5.3.1.9). Catalysed by glucose-6-phosphate isomerase: PSYCG_00795.
L-Serine => Ammonia + Pyruvate. L-Serine <=> Pyruvate + Ammonia (R00220, EC 4.3.1.17, 4.3.1.19). Catalysed by L-serine dehydratase: PSYCG_06265; threonine dehydratase: PSYCG_07685.
Formaldehyde => Formate. S-Formylglutathione + H2O <=> Formate + Glutathione (R00527, EC 3.1.2.12). Catalysed by S-formylglutathione hydrolase: PSYCG_10835.
Formaldehyde => Formate. S-(Hydroxymethyl)glutathione + NAD+ <=> S-Formylglutathione + NADH + H+ (R06983, EC 1.1.1.284). Catalysed by S-(hydroxymethyl)glutathione dehydrogenase / alcohol dehydrogenase: PSYCG_10550.

This pathway is Carbon metabolism - Psychrobacter sp. G.
KEGG pathway pso01200
Class: Pathway map

Carbon metabolism is the most basic aspect of life. This map presents an overall view of central carbon metabolism, where the number of carbons is shown for each compound denoted by a circle, excluding a cofactor (CoA, CoM, THF, or THMPT) that is replaced by an asterisk. The map contains carbon utilization pathways of glycolysis (map00010), pentose phosphate pathway (map00030), and citrate cycle (map00020), and six known carbon fixation pathways (map00710 and map00720) as well as some pathways of methane metabolism (map00680). The six carbon fixation pathways are: (1) reductive pentose phosphate cycle (Calvin cycle) in plants and cyanobacteria that perform oxygenic photosynthesis, (2) reductive citrate cycle in photosynthetic green sulfur bacteria and some chemolithoautotrophs, (3) 3-hydroxypropionate bi-cycle in photosynthetic green nonsulfur bacteria, two variants of 4-hydroxybutyrate pathways in Crenarchaeota called (4) hydroxypropionate-hydroxybutyrate cycle and (5) dicarboxylate-hydroxybutyrate cycle, and (6) reductive acetyl-CoA pathway in methanogenic bacteria.

## Modules complete in this genome
Serine biosynthesis, glycerate-3P => serine (M00020)
Citrate cycle, first carbon oxidation, oxaloacetate => 2-oxoglutarate (M00010)
Citrate cycle, second carbon oxidation, 2-oxoglutarate => oxaloacetate (M00011)
Glyoxylate cycle (M00012)
PRPP biosynthesis, ribose-5P => PRPP (M00005)
Pentose phosphate pathway, non-oxidative phase, fructose-6P => ribose-5P (M00007)
Citrate cycle (TCA cycle, Krebs cycle) (M00009)
Glycine cleavage system (M00621)
Phosphate acetyltransferase-acetate kinase pathway, acetyl-CoA => acetate (M00579)
CAM (Crassulacean acid metabolism), dark (M00168)
Pyruvate oxidation, pyruvate => acetyl-CoA (M00307)
Methylcitrate cycle (M00982)
